Others in Campylobacter jejuni subsp jejuni CF93 6
Subsystem of AGORA2 Campylobacter jejuni subsp jejuni CF93 6, a genome-scale metabolic model of Campylobacter jejuni subsp jejuni CF93 6, version 2.01. It holds 3 reactions and 4 genes.

1. NADPH protein-disulfide oxidoreductase
   NADP+ + Protein dithiol ⇌ H+ + NADPH + Protein disulfide  (cytosol)
   Genes: CJJCF936_RS03880
   MetaNetX MNXR7442

2. triphosphoribosyl-dephospho-CoA synthase
   ATP + Dephospho-CoA + H+ ⇌ Adenine + 2-(5-triphosphoribosyl)-3-dephospho-CoA  (cytosol)
   Genes: WP_002858427.1 or CJJCF936_RS02860

3. Peptide-methionine thioredoxin-disulfide S-oxidoreductase
   H2O + Peptide-L-methionine + Oxidized thioredoxin ⇌ Peptide-L-methionine (R)-S-oxide + Reduced thioredoxin  (cytosol)
   Genes: CJJCF936_RS01515
   MetaNetX MNXR85179

Genes: CJJCF936_RS03880, WP_002858427.1, CJJCF936_RS02860, CJJCF936_RS01515